One subsystem of AGORA2 Escherichia coli p0305293 14, a genome-scale metabolic model of Escherichia coli p0305293 14, version 2.01: 13 reactions and 13 genes.

1. Erythrose 4-phosphate dehydrogenase, EC 1.2.1.72
   D-Erythrose 4-phosphate + Water + Nicotinamide adenine dinucleotide <=> 4-Phospho-D-erythronate + 2 proton + Nicotinamide adenine dinucleotide - reduced  (cytosol)
   Genes: 1125646.3.1868.peg

2. Erythronate 4-phosphate (4per) dehydrogenase, EC 1.1.1.290
   4-Phospho-D-erythronate + Nicotinamide adenine dinucleotide <=> proton + Nicotinamide adenine dinucleotide - reduced + 2-Oxo-3-hydroxy-4-phosphobutanoate  (cytosol)
   Genes: 1125646.3.2968_3.peg or 1125646.3.3582_4.peg

3. O-Phospho-4-hydroxy-L-threonine:2-oxoglutarate aminotransferase, EC 2.6.1.52
   L-glutamate + 2-Oxo-3-hydroxy-4-phosphobutanoate <=> 2-Oxoglutarate + O-Phospho-4-hydroxy-L-threonine  (cytosol)
   Genes: 1125646.3.1312.peg

4. 4-Hydroxy-L-threonine synthase, EC 4.2.3.1
   Water + O-Phospho-4-hydroxy-L-threonine => 4-Hydroxy-L-threonine + hydrogenphosphate  (cytosol)
   Genes: ECP030529314_RS26650

5. NAD-dependent threonine 4-phosphate dehydrogenase, EC 1.1.1.262
   Nicotinamide adenine dinucleotide + O-Phospho-4-hydroxy-L-threonine <=> 2-Amino-3-oxo-4-phosphonooxybutyrate + proton + Nicotinamide adenine dinucleotide - reduced  (cytosol)
   Genes: 1125646.3.407_6.peg

6. 4-hydroxythreonine-4-phosphate dehydrogenase, EC 1.1.1.262
   2-Amino-3-oxo-4-phosphonooxybutyrate + proton => 3-Amino-2-oxopropyl phosphate + Carbon dioxide  (cytosol)

7. pyridoxine 5-phosphate synthase, EC 2.6.99.2
   3-Amino-2-oxopropyl phosphate + 1-deoxy-D-xylulose 5-phosphate => 2 Water + proton + Pyridoxine 5-phosphate + hydrogenphosphate  (cytosol)
   Genes: 1125646.3.3200.peg

8. Pyridoxine 5-Phosphate Oxidase, EC 1.4.3.5
   O2 + Pyridoxine 5-phosphate => Hydrogen peroxide + Pyridoxal 5-phosphate  (cytosol)
   Genes: 1125646.3.2149.peg

9. pyridoxine 5-phosphate oxidase (anaerboic, EC 1.4.3.5
   Nicotinamide adenine dinucleotide + Pyridoxine 5-phosphate => proton + Nicotinamide adenine dinucleotide - reduced + Pyridoxal 5-phosphate  (cytosol)

10. Pyridoxamine Kinase, EC 2.7.1.35
   ATP + Pyridoxamine => ADP + proton + Pyridoxamine 5-phosphate  (cytosol)
   Genes: ECP030529314_RS11055 or ECP030529314_RS15600

11. Pyridoxamine 5-Phosphate Oxidase, EC 1.4.3.5
   Water + O2 + Pyridoxamine 5-phosphate => Hydrogen peroxide + Ammonium + Pyridoxal 5-phosphate  (cytosol)
   Genes: ECP030529314_RS11065

12. Pyridoxal Kinase, EC 2.7.1.35
   ATP + Pyridoxal => ADP + proton + Pyridoxal 5-phosphate  (cytosol)
   Genes: 1125646.3.2147_11.peg or 1125646.3.3050_11.peg

13. Pyridoxine Kinase, EC 2.7.1.35
   ATP + Pyridoxine => ADP + proton + Pyridoxine 5-phosphate  (cytosol)
   Genes: ECP030529314_RS11055 or ECP030529314_RS15600

Subsystem: Vitamin B6 metabolism